# Sesquiterpenoid and triterpenoid biosynthesis - Calothrix sp. PCC 7507
KEGG pathway calo00909
Organism: Calothrix sp. PCC 7507 (Prokaryotes > Bacteria > Cyanobacteriota > Calothrix)
The steps and any description are KEGG's general ones. This genome's genes are matched to them by orthology.
Class: Metabolism > Metabolism of terpenoids and polyketides

Sesquiterpenoids (C15 terpenoids) are a group of terpenoids consisting of three isoprene units. They are derive from farnesyl diphosphate (FPP) and can be cyclized to produce various skeletal structures. Sesquiterpenoid biosynthesis begins with the loss of diphosphate from FPP under the action of sesquiterpene synthesis enzymes, generating an allylic cation that is highly susceptible to intramolecular attacks. Cyclization of the farnesyl cation may take place onto either of the remaining double bonds with the result that 6-, 10-, or 11-membered rings may be formed. Many sesquiterpenoids have been isolated from plants, fungi, marine organisms, and Streptomyces species. This map shows a few examples of acyclic and cyclic sesquiterpenoids.

## Reactions
- trans,trans-Farnesyl diphosphate => Presqualene diphosphate. 2 trans,trans-Farnesyl diphosphate <=> Diphosphate + Presqualene diphosphate (R00702, EC 2.5.1.21). Catalysed by farnesyl-diphosphate farnesyltransferase: Cal7507_4175.
- Presqualene diphosphate => Squalene. Presqualene diphosphate + NADPH + H+ <=> Diphosphate + Squalene + NADP+ (R02872, EC 2.5.1.21). Catalysed by farnesyl-diphosphate farnesyltransferase: Cal7507_4175.
- Squalene <=> Diploptene (R07322, EC 5.4.99.17). Catalysed by squalene-hopene/tetraprenyl-beta-curcumene cyclase: Cal7507_0308.
- Squalene => Diplopterol. Squalene + H2O <=> Diplopterol (R07323, EC 4.2.1.129). Catalysed by squalene-hopene/tetraprenyl-beta-curcumene cyclase: Cal7507_0308.
- trans,trans-Farnesyl diphosphate => (1E,4S,5E,7R)-Germacra-1(10),5-dien-11-ol. trans,trans-Farnesyl diphosphate + H2O <=> (1E,4S,5E,7R)-Germacra-1(10),5-dien-11-ol + Diphosphate (R07647, EC 4.2.3.22). Catalysed by germacradienol/geosmin synthase: Cal7507_2995.
- (1E,4S,5E,7R)-Germacra-1(10),5-dien-11-ol => Geosmin. (1E,4S,5E,7R)-Germacra-1(10),5-dien-11-ol + H2O <=> Geosmin + Acetone (R09487, EC 4.1.99.16). Catalysed by germacradienol/geosmin synthase: Cal7507_2995.
- trans,trans-Farnesyl diphosphate => (-)-Germacrene D. trans,trans-Farnesyl diphosphate <=> (-)-Germacrene D + Diphosphate (R07648, EC 4.2.3.75). Catalysed by germacradienol/geosmin synthase: Cal7507_2995.
- trans,trans-Farnesyl diphosphate => 5-epi-alpha-Selinene. trans,trans-Farnesyl diphosphate <=> 5-epi-alpha-Selinene + Diphosphate (R09890, EC 4.2.3.90). Catalysed by 5-epi-alpha-selinene synthase: Cal7507_4737.

## Compounds on the reference map, across all species
trans,trans-Farnesyl diphosphate; Squalene; (S)-2,3-Epoxysqualene; (2E,6E)-Farnesol; Pentalenene; Trichodiene; Aristolochene; (2Z,6E)-Farnesol; Presqualene diphosphate; 2-trans,6-trans-Farnesal; PR-toxin; Nivalenol; Tetrahymanol; Diplopterol; Diploptene; delta-Cadinene; Gossypol; alpha-Amyrin; beta-Amyrin; Lupeol; Taraxerol; Costunolide; Capsidiol; beta-Caryophyllene; alpha-Farnesene; beta-Farnesene; Germacrene B; Humulene; Longifolene; Nerolidol; beta-Selinene; Solavetivone; Vetispiradiene; Amorpha-4,11-diene; (+)-Germacrene A; (-)-Germacrene D; (1E,4S,5E,7R)-Germacra-1(10),5-dien-11-ol; (+)-epi-Isozizaene; Geosmin; (S)-beta-Bisabolene; gamma-Bisabolene; gamma-Humulene; (+)-Valencene; (5S)-Albaflavenol; Albaflavenone; (5R)-Albaflavenol; 8-epi-Cedrol; Germacra-1(10),4,11(13)-trien-12-ol; Germacrene A acid; 5-Epiaristolochene; Solavetivol; 24-Hydroxy-beta-amyrin; (+)-alpha-Santalene; (+)-alpha-Barbatene; (+)-delta-Selinene; (3R,6E)-Nerolidol; Germacrene C; (E)-gamma-Bisabolene; (E)-alpha-Bisabolene; (S)-beta-Macrocarpene; cis-Muurola-3,5-diene; Patchoulol; Isomultiflorenol; Cucurbitadienol; Protostadienol; Arabidiol; Dammarenediol-II; Thalianol; Germanicol; Dammara-20,24-diene; Camelliol C; Lupan-3beta,20-diol; (+)-beta-Chamigrene; Parkeol; Pentalen-13-al; (+)-beta-Caryophyllene; (+)-Caryolan-1-ol; 7-epi-alpha-Selinene; 5-epi-alpha-Selinene; Avermitilol; Achilleol B; alpha-seco-Amyrin; Marneral; beta-seco-Amyrin; Tirucalla-7,24-dien-3beta-ol; Baruol; (E)-2-epi-beta-Caryophyllene; (+)-epi-alpha-Bisabolol; (+)-Thujopsene

## Related pathways
- Steroid biosynthesis; Terpenoid backbone biosynthesis
